Metabolic pathways - Paroceanicella profunda (part 6 of 8)
KEGG pathway ppru01100
Organism: Paroceanicella profunda (Prokaryotes > Bacteria > Alphaproteobacteria > Paroceanicella)
Projected from a reference pathway through KEGG orthologs, so not all of it need apply to this organism.

Further reactions:
  D-Ribose 5-phosphate <=> 5-Phospho-alpha-D-ribose 1-diphosphate. ATP + D-Ribose 5-phosphate <=> AMP + 5-Phospho-alpha-D-ribose 1-diphosphate (R01049, EC 2.7.6.1). Catalysed by ribose-phosphate pyrophosphokinase: FDP22_09500.
  Thiosulfate <=> Sulfate. Thiosulfate + 5 H2O + 8 Ferricytochrome c <=> 2 Sulfate + 8 Ferrocytochrome c + 10 H+ (R10151). Catalysed by sulfur-oxidizing protein SoxY: FDP22_18135.
  2-Oxoadipate <=> Glutaryl-CoA. 2-Oxoadipate + CoA + NAD+ <=> Glutaryl-CoA + CO2 + NADH + H+ (R01933, EC 1.2.1.-). Catalysed by dihydrolipoyl dehydrogenase: lpdA; 2-oxoglutarate dehydrogenase E2 component (dihydrolipoamide succinyltransferase): odhB.
  3-Dehydroshikimate <=> 3,4-Dihydroxybenzoate. 3-Dehydroshikimate <=> 3,4-Dihydroxybenzoate + H2O (R01627, EC 4.2.1.118). Catalysed by 3-dehydroshikimate dehydratase: FDP22_11935.
  Malonyl-[acyl-carrier protein] + Hexadecanoyl-[acp] <=> 3-Oxostearoyl-[acp]. Hexadecanoyl-[acp] + Malonyl-[acyl-carrier protein] <=> 3-Oxostearoyl-[acp] + Acyl-carrier protein + CO2 (R07762, EC 2.3.1.179, 2.3.1.41). Catalysed by 3-oxoacyl-[acyl-carrier-protein] synthase I: fabB; 3-oxoacyl-[acyl-carrier-protein] synthase II: fabF.
  3-Oxostearoyl-[acp] <=> (3R)-3-Hydroxyoctadecanoyl-[acyl-carrier protein]. 3-Oxostearoyl-[acp] + NADPH + H+ <=> (3R)-3-Hydroxyoctadecanoyl-[acyl-carrier protein] + NADP+ (R07763, EC 1.1.1.100). Catalysed by 3-oxoacyl-[acyl-carrier protein] reductase: FDP22_04790, FDP22_05835, FDP22_14395, fabG, FDP22_15955, FDP22_16390, FDP22_16455, FDP22_16720, FDP22_16740, FDP22_18385, FDP22_18420, FDP22_19815, FDP22_20965.
  (3R)-3-Hydroxyoctadecanoyl-[acyl-carrier protein] <=> (2E)-Octadecenoyl-[acp]. (3R)-3-Hydroxyoctadecanoyl-[acyl-carrier protein] <=> (2E)-Octadecenoyl-[acp] + H2O (R07764, EC 2.3.1.-, 4.2.1.-). Catalysed by 3-hydroxyacyl-[acyl-carrier-protein] dehydratase: fabZ.
  (2E)-Octadecenoyl-[acp] <=> Octadecanoyl-[acyl-carrier protein]. (2E)-Octadecenoyl-[acp] + NADH + H+ <=> Octadecanoyl-[acyl-carrier protein] + NAD+ (R07765, EC 1.3.1.9). Catalysed by enoyl-[acyl-carrier protein] reductase I: FDP22_07255, fabI.
  Octanoic acid <=> [Lipoyl-carrier protein E2]-N6-octanoyl-L-lysine. ATP + Octanoic acid + Lipoyl-carrier protein E2 <=> [Lipoyl-carrier protein E2]-N6-octanoyl-L-lysine + AMP + Diphosphate (R12429, EC 6.3.1.20). Catalysed by lipoate---protein ligase: FDP22_18570.
  Retinol <=> Retinal. Retinol + NAD+ <=> Retinal + NADH + H+ (R02124, EC 1.1.1.1). Catalysed by S-(hydroxymethyl)glutathione dehydrogenase / alcohol dehydrogenase: FDP22_18720.
  CoA <=> Acyl-carrier protein. CoA + Apo-[acyl-carrier protein] <=> Adenosine 3',5'-bisphosphate + Acyl-carrier protein (R01625, EC 2.7.8.7). Catalysed by holo-[acyl-carrier protein] synthase: FDP22_10560; enterobactin synthetase component D / holo-[acyl-carrier protein] synthase: FDP22_21310.
  Pantetheine 4'-phosphate <=> Dephospho-CoA. Dephospho-CoA + H2O <=> Pantetheine 4'-phosphate + AMP (R03036, EC 3.6.1.9). Catalysed by nucleoside triphosphate diphosphatase: mazG (FDP22_02110).
  Acetyl-CoA <=> Malonyl-CoA. Malonyl-CoA <=> Acetyl-CoA + CO2 (R00233, EC 4.1.1.9). Catalysed by malonyl-CoA decarboxylase: FDP22_06335.
  Acetoacetyl-CoA <=> Acetoacetate. Succinyl-CoA + Acetoacetate <=> Succinate + Acetoacetyl-CoA (R00410, EC 2.8.3.5). Catalysed by 3-oxoacid CoA-transferase subunit A: FDP22_02950; 3-oxoacid CoA-transferase subunit B: FDP22_02955.
  Acetoacetyl-CoA <=> (S)-3-Hydroxybutanoyl-CoA. (S)-3-Hydroxybutanoyl-CoA + NADP+ <=> Acetoacetyl-CoA + NADPH + H+ (R01976, EC 1.1.1.157). Catalysed by 3-hydroxybutyryl-CoA dehydrogenase: FDP22_10655, FDP22_13155, FDP22_18995.
  (S)-3-Hydroxybutanoyl-CoA <=> (R)-3-Hydroxybutanoyl-CoA (R03276, EC 5.1.2.3). Catalysed by 3-hydroxyacyl-CoA dehydrogenase / enoyl-CoA hydratase / 3-hydroxybutyryl-CoA epimerase: FDP22_10985.
  (R)-3-Hydroxybutanoyl-CoA <=> Poly-beta-hydroxybutyrate. n (R)-3-Hydroxybutanoyl-CoA <=> Poly-beta-hydroxybutyrate + n CoA (R04254, EC 2.3.1.304). Catalysed by poly[(R)-3-hydroxyalkanoate] polymerase subunit PhaC: phaC (FDP22_07785), FDP22_10405, FDP22_20360.
  Poly-beta-hydroxybutyrate <=> (R)-3-((R)-3-Hydroxybutanoyloxy)butanoate. Poly-beta-hydroxybutyrate + H2O <=> Poly[(R)-3-hydroxybutanoate]x + (R)-3-((R)-3-Hydroxybutanoyloxy)butanoate (R05118, EC 3.1.1.75). Catalysed by poly(3-hydroxybutyrate) depolymerase: FDP22_08610, phaZ (FDP22_08855).
  Propanoyl-CoA <=> Propanoyl phosphate. Propanoyl-CoA + Orthophosphate <=> Propanoyl phosphate + CoA (R00921, EC 2.3.1.8). Catalysed by phosphate acetyltransferase: FDP22_20370.
  Methylmalonate <=> (R)-Methylmalonyl-CoA. Methylmalonate + CoA + ATP <=> (R)-Methylmalonyl-CoA + AMP + Diphosphate (R03383, EC 6.2.1.-). Catalysed by malonyl-CoA/methylmalonyl-CoA synthetase: FDP22_06330.
  L-Glutamate <=> L-Glutamine. L-Glutamine + H2O <=> L-Glutamate + Ammonia (R00256, EC 3.5.1.2, 6.3.5.5). Catalysed by glutaminase: glsA (FDP22_06375); carbamoyl-phosphate synthase large subunit: carB; carbamoyl-phosphate synthase small subunit: carA; phosphoribosylformylglycinamidine synthase subunit PurQ / glutaminase: purQ.
  2-Oxoglutarate <=> L-Glutamate. 2 L-Glutamate + NADP+ <=> L-Glutamine + 2-Oxoglutarate + NADPH + H+ (R00114, EC 1.4.1.13). Catalysed by glutamate synthase (NADPH) large chain: gltB; glutamate synthase (NADPH) small chain: FDP22_02705.
  L-Glutamate <=> (S)-1-Pyrroline-5-carboxylate. (S)-1-Pyrroline-5-carboxylate + NAD+ + 2 H2O <=> L-Glutamate + NADH + H+ (R00707, EC 1.2.1.88). Catalysed by RHH-type transcriptional regulator, proline utilization regulon repressor / proline dehydrogenase / delta 1-pyrroline-5-carboxylate dehydrogenase: putA.
  2-Oxoglutarate <=> L-Glutamate. L-Glutamate + NAD+ + H2O <=> 2-Oxoglutarate + Ammonia + NADH + H+ (R00243, EC 1.4.1.3). Catalysed by glutamate dehydrogenase (NAD(P)+): FDP22_00140.
  Glyoxylate <=> Glycolate. Glycolate + NADP+ <=> Glyoxylate + NADPH + H+ (R00465, EC 1.1.1.79). Catalysed by glyoxylate/hydroxypyruvate reductase: FDP22_02090, FDP22_07945, FDP22_17030, FDP22_22115.
  (4R)-4-Hydroxy-2-oxoglutarate <=> L-erythro-4-Hydroxyglutamate. L-erythro-4-Hydroxyglutamate + 2-Oxoglutarate <=> (4R)-4-Hydroxy-2-oxoglutarate + L-Glutamate (R05052, EC 2.6.1.1). Catalysed by aspartate aminotransferase: FDP22_12300; aspartate aminotransferase: FDP22_13625.
  L-erythro-4-Hydroxyglutamate <=> L-1-Pyrroline-3-hydroxy-5-carboxylate. L-1-Pyrroline-3-hydroxy-5-carboxylate + NAD+ + 2 H2O <=> L-erythro-4-Hydroxyglutamate + NADH + H+ (R04444, EC 1.2.1.88). Catalysed by RHH-type transcriptional regulator, proline utilization regulon repressor / proline dehydrogenase / delta 1-pyrroline-5-carboxylate dehydrogenase: putA.
  L-erythro-4-Hydroxyglutamate <=> L-1-Pyrroline-3-hydroxy-5-carboxylate. L-1-Pyrroline-3-hydroxy-5-carboxylate + NADP+ + 2 H2O <=> L-erythro-4-Hydroxyglutamate + NADPH + H+ (R04445, EC 1.2.1.88). Catalysed by RHH-type transcriptional regulator, proline utilization regulon repressor / proline dehydrogenase / delta 1-pyrroline-5-carboxylate dehydrogenase: putA.
  L-erythro-4-Hydroxyglutamate <=> L-4-Hydroxyglutamate semialdehyde. L-erythro-4-Hydroxyglutamate + NADH + H+ <=> L-4-Hydroxyglutamate semialdehyde + NAD+ + H2O (R05051, EC 1.2.1.88). Catalysed by RHH-type transcriptional regulator, proline utilization regulon repressor / proline dehydrogenase / delta 1-pyrroline-5-carboxylate dehydrogenase: putA.
  (4R)-4-Hydroxy-2-oxoglutarate <=> L-erythro-4-Hydroxyglutamate. D-Aspartate + (4R)-4-Hydroxy-2-oxoglutarate <=> Oxaloacetate + L-erythro-4-Hydroxyglutamate (R05053, EC 2.6.1.21). Catalysed by D-alanine transaminase: FDP22_04800, FDP22_15270.
  Glyoxylate <=> Glycolate. Glycolate + Acceptor <=> Glyoxylate + Reduced acceptor (R00476, EC 1.1.99.14). Catalysed by glycolate dehydrogenase FAD-linked subunit: FDP22_02830; glycolate dehydrogenase FAD-binding subunit: FDP22_02825; glycolate dehydrogenase iron-sulfur subunit: glcF.
  L-Serine + Glyoxylate <=> Glycine + Hydroxypyruvate. L-Serine + Pyruvate <=> Hydroxypyruvate + L-Alanine (R00585, EC 2.6.1.51). Catalysed by alanine-glyoxylate transaminase / serine-glyoxylate transaminase / serine-pyruvate transaminase: FDP22_06380.
  Pyridoxine <=> Pyridoxine phosphate. ATP + Pyridoxine <=> ADP + Pyridoxine phosphate (R01909, EC 2.7.1.35). Catalysed by pyridoxine kinase: FDP22_24025.
  Glycine <=> L-Threonine. L-Threonine <=> Glycine + Acetaldehyde (R00751, EC 4.1.2.48). Catalysed by threonine aldolase: FDP22_11070, FDP22_21635.
  alpha-Aminopropiononitrile <=> Alanine. alpha-Aminopropiononitrile + 2 H2O <=> Alanine + Ammonia (R03542, EC 3.5.5.1). Catalysed by nitrilase: FDP22_11110, FDP22_16920.
  gamma-Amino-gamma-cyanobutanoate <=> Glutamate. gamma-Amino-gamma-cyanobutanoate + 2 H2O <=> Glutamate + Ammonia (R01887, EC 3.5.5.1). Catalysed by nitrilase: FDP22_11110, FDP22_16920.
  Acetate <=> Acetyl adenylate. ATP + Acetate <=> Diphosphate + Acetyl adenylate (R00316, EC 6.2.1.1). Catalysed by acetyl-CoA synthetase: FDP22_03585, acs.
  Acetyl adenylate <=> Acetyl-CoA. Acetyl adenylate + CoA <=> AMP + Acetyl-CoA (R00236, EC 6.2.1.1). Catalysed by acetyl-CoA synthetase: FDP22_03585, acs.
  Acetaldehyde <=> Acetate. Acetaldehyde + NAD+ + H2O <=> Acetate + NADH + H+ (R00710, EC 1.2.1.3). Catalysed by aldehyde dehydrogenase (NAD+): FDP22_05300, FDP22_20650.
  Methylphosphonate <=> alpha-D-Ribose 1-methylphosphonate 5-triphosphate. ATP + Methylphosphonate <=> alpha-D-Ribose 1-methylphosphonate 5-triphosphate + Adenine (R10185, EC 2.7.8.37). Catalysed by alpha-D-ribose 1-methylphosphonate 5-triphosphate synthase subunit PhnL: phnL (FDP22_08835); alpha-D-ribose 1-methylphosphonate 5-triphosphate synthase subunit PhnI: FDP22_08815; alpha-D-ribose 1-methylphosphonate 5-triphosphate synthase subunit PhnH: phnH (FDP22_08810); alpha-D-ribose 1-methylphosphonate 5-triphosphate synthase subunit PhnG: phnG (FDP22_08805).
  alpha-D-Ribose 1-methylphosphonate 5-triphosphate <=> alpha-D-Ribose 1-methylphosphonate 5-phosphate. alpha-D-Ribose 1-methylphosphonate 5-triphosphate + H2O <=> alpha-D-Ribose 1-methylphosphonate 5-phosphate + Diphosphate (R10186, EC 3.6.1.63). Catalysed by alpha-D-ribose 1-methylphosphonate 5-triphosphate diphosphatase: FDP22_05025, FDP22_08845, FDP22_20540.
  alpha-D-Ribose 1-methylphosphonate 5-phosphate <=> alpha-D-Ribose 1,2-cyclic phosphate 5-phosphate. alpha-D-Ribose 1-methylphosphonate 5-phosphate + S-Adenosyl-L-methionine + Reduced acceptor <=> alpha-D-Ribose 1,2-cyclic phosphate 5-phosphate + Methane + L-Methionine + 5'-Deoxyadenosine + Acceptor (R10204, EC 4.7.1.1). Catalysed by alpha-D-ribose 1-methylphosphonate 5-phosphate C-P lyase: FDP22_08820.
  alpha-D-Ribose 1,2-cyclic phosphate 5-phosphate <=> D-Ribose 1,5-bisphosphate. alpha-D-Ribose 1,2-cyclic phosphate 5-phosphate + H2O <=> D-Ribose 1,5-bisphosphate (R10205, EC 3.1.4.55). Catalysed by phosphoribosyl 1,2-cyclic phosphate phosphodiesterase: FDP22_02500.
  D-Ribose 1,5-bisphosphate <=> 5-Phospho-alpha-D-ribose 1-diphosphate. D-Ribose 1,5-bisphosphate + ATP <=> 5-Phospho-alpha-D-ribose 1-diphosphate + ADP (R06836, EC 2.7.4.23). Catalysed by ribose 1,5-bisphosphokinase: phnN (FDP22_08840).
  Pyruvate <=> (R)-Lactate. (R)-Lactate + 2 Ferricytochrome c <=> Pyruvate + 2 Ferrocytochrome c + 2 H+ (R00197, EC 1.1.2.4). Catalysed by D-lactate dehydrogenase (cytochrome): FDP22_01005.
  Pyruvate <=> Acetyl-CoA. Pyruvate + CoA + NAD+ <=> Acetyl-CoA + CO2 + NADH + H+ (R00209, EC 1.2.1.104). Catalysed by pyruvate dehydrogenase E1 component subunit alpha: pdhA (FDP22_11830); pyruvate dehydrogenase E1 component subunit beta: FDP22_11825; pyruvate dehydrogenase E1 component: FDP22_24210; dihydrolipoyl dehydrogenase: lpdA; pyruvate dehydrogenase E2 component (dihydrolipoyllysine-residue acetyltransferase): FDP22_11820.
  Pyruvate <=> L-Cysteine. L-Cysteine + H2O <=> Hydrogen sulfide + Pyruvate + Ammonia (R00782, EC 4.4.1.1, 4.4.1.13). Catalysed by cystathionine gamma-lyase: FDP22_02590; cysteine-S-conjugate beta-lyase: FDP22_10485.
  L-Cystine <=> Thiocysteine. L-Cystine + H2O <=> Pyruvate + Ammonia + Thiocysteine (R02408, EC 4.4.1.1, 4.4.1.13). Catalysed by cystathionine gamma-lyase: FDP22_02590; cysteine-S-conjugate beta-lyase: FDP22_10485.
  L-Cysteate <=> 3-Sulfopyruvate. L-Cysteate + 2-Oxoglutarate <=> 3-Sulfopyruvate + L-Glutamate (R02433, EC 2.6.1.1). Catalysed by aspartate aminotransferase: FDP22_12300; aspartate aminotransferase: FDP22_13625.
  Pyruvate <=> D-Alanine. D-Alanine + 2-Oxoglutarate <=> Pyruvate + D-Glutamate (R01148, EC 2.6.1.21). Catalysed by D-alanine transaminase: FDP22_04800, FDP22_15270.
  D-Alanine <=> D-Alanyl-D-alanine. ATP + 2 D-Alanine <=> ADP + Orthophosphate + D-Alanyl-D-alanine (R01150, EC 6.3.2.4). Catalysed by D-alanine-D-alanine ligase: FDP22_01040.
  Pyruvate <=> D-Alanine. D-Amino acid + Pyruvate <=> 2-Oxo acid + D-Alanine (R01344, EC 2.6.1.21). Catalysed by D-alanine transaminase: FDP22_04800, FDP22_15270.
  Pyruvate <=> Mercaptopyruvate. Mercaptopyruvate + Thioredoxin <=> Hydrogen sulfide + Pyruvate + Thioredoxin disulfide (R03105, EC 2.8.1.2). Catalysed by thiosulfate/3-mercaptopyruvate sulfurtransferase: sseA (FDP22_02525).
  3-Sulfinylpyruvate <=> 3-Sulfino-L-alanine. 3-Sulfino-L-alanine + 2-Oxoglutarate <=> 3-Sulfinylpyruvate + L-Glutamate (R02619, EC 2.6.1.1). Catalysed by aspartate aminotransferase: FDP22_12300; aspartate aminotransferase: FDP22_13625.
  L-Cysteine + [Enzyme]-cysteine <=> [Enzyme]-S-sulfanylcysteine. [Enzyme]-cysteine + L-Cysteine <=> [Enzyme]-S-sulfanylcysteine + L-Alanine (R07460, EC 2.8.1.7). Catalysed by cysteine desulfurase: FDP22_14870.
  Taurine <=> Sulfoacetaldehyde. Taurine + Pyruvate <=> Sulfoacetaldehyde + L-Alanine (R05652, EC 2.6.1.77). Catalysed by taurine-pyruvate aminotransferase: FDP22_21760.
  Mercaptopyruvate <=> L-Cysteine. L-Cysteine + 2-Oxoglutarate <=> Mercaptopyruvate + Glutamate (R00896, EC 2.6.1.1). Catalysed by aspartate aminotransferase: FDP22_12300; aspartate aminotransferase: FDP22_13625.
  Phosphoenolpyruvate <=> Pyruvate. Nucleoside triphosphate + Pyruvate <=> NDP + Phosphoenolpyruvate (R02320, EC 2.7.1.40). Catalysed by pyruvate kinase: pyk.
  Glyoxylate <=> Glycolate. Glycolate + NAD+ <=> Glyoxylate + NADH + H+ (R00717, EC 1.1.1.26). Catalysed by glyoxylate reductase: FDP22_07280.
  2-Oxoglutarate <=> Succinyl-CoA. 2-Oxoglutarate + CoA + NAD+ <=> Succinyl-CoA + CO2 + NADH + H+ (R08549, EC 1.2.1.105). Catalysed by 2-oxoglutarate dehydrogenase E1 component: FDP22_03605; dihydrolipoyl dehydrogenase: lpdA; 2-oxoglutarate dehydrogenase E2 component (dihydrolipoamide succinyltransferase): odhB.
  D-Glutamate <=> D-Glutamine. D-Glutamine + H2O <=> D-Glutamate + Ammonia (R01579, EC 3.5.1.2). Catalysed by glutaminase: glsA; phosphoribosylformylglycinamidine synthase subunit PurQ / glutaminase: purQ.
  Long-chain acyl-[acyl-carrier protein] <=> 5'-Methylthioadenosine. Acyl-[acyl-carrier protein] + S-Adenosyl-L-methionine <=> Acyl-carrier protein + 5'-Methylthioadenosine + N-Acyl-L-homoserine lactone (R08940, EC 2.3.1.184). Catalysed by acyl homoserine lactone synthase: FDP22_03545.
  5'-Methylthioadenosine <=> 5'-S-Methyl-5'-thioinosine. 5'-Methylthioadenosine + H2O <=> 5'-S-Methyl-5'-thioinosine + Ammonia (R09660, EC 3.5.4.31). Catalysed by 5-methylthioadenosine/S-adenosylhomocysteine deaminase: FDP22_18790.
  Succinate semialdehyde <=> 2,4-Dihydroxyhept-2-enedioate. Succinate semialdehyde + Pyruvate <=> 2,4-Dihydroxyhept-2-enedioate (R01647, EC 4.1.2.52). Catalysed by 4-hydroxy-2-oxoheptanedioate aldolase: FDP22_00080, FDP22_09565, FDP22_22120.
  4-Hydroxybutanoic acid <=> Succinate semialdehyde. 4-Hydroxybutanoic acid + NAD+ <=> Succinate semialdehyde + NADH + H+ (R01644, EC 1.1.1.61). Catalysed by 4-hydroxybutyrate dehydrogenase: FDP22_20395.
  2-Methylpropanoyl-CoA <=> 2-Methylprop-2-enoyl-CoA. 2-Methylpropanoyl-CoA + Acceptor <=> 2-Methylprop-2-enoyl-CoA + Reduced acceptor (R02661, EC 1.3.8.7). Catalysed by acyl-CoA dehydrogenase: FDP22_18965, FDP22_22530.
  2-Methylprop-2-enoyl-CoA <=> (S)-3-Hydroxyisobutyryl-CoA. 2-Methylprop-2-enoyl-CoA + H2O <=> (S)-3-Hydroxyisobutyryl-CoA (R04224, EC 4.2.1.17). Catalysed by 3-hydroxyacyl-CoA dehydrogenase / enoyl-CoA hydratase / 3-hydroxybutyryl-CoA epimerase: FDP22_10985.
  (S)-3-Hydroxyisobutyrate <=> (S)-Methylmalonate semialdehyde. (S)-3-Hydroxyisobutyrate + NAD+ <=> (S)-Methylmalonate semialdehyde + NADH + H+ (R05066, EC 1.1.1.31). Catalysed by 3-hydroxyisobutyrate dehydrogenase: mmsB (FDP22_01175).
  (S)-Methylmalonate semialdehyde <=> Propanoyl-CoA. (S)-Methylmalonate semialdehyde + CoA + NAD+ <=> Propanoyl-CoA + CO2 + NADH + H+ (R00935, EC 1.2.1.27). Catalysed by malonate-semialdehyde dehydrogenase (acetylating) / methylmalonate-semialdehyde dehydrogenase: FDP22_01160.
  (S)-Methylmalonate semialdehyde <=> Methylmalonate. (S)-Methylmalonate semialdehyde + NAD+ + H2O <=> Methylmalonate + NADH + H+ (R03869, EC 1.2.1.3). Catalysed by aldehyde dehydrogenase (NAD+): FDP22_05300, FDP22_20650.
  D-Phenylalanine <=> Phenylpyruvate. D-Phenylalanine + H2O + Quinone <=> Phenylpyruvate + Ammonia + Hydroquinone (R01374, EC 1.4.5.1). Catalysed by D-amino-acid dehydrogenase: FDP22_04920, FDP22_10125.
  Phenylpyruvate <=> 2-Hydroxyphenylacetate. Phenylpyruvate + Oxygen <=> 2-Hydroxyphenylacetate + CO2 (R01372, EC 1.13.11.27). Catalysed by 4-hydroxyphenylpyruvate dioxygenase: hppD.
  D-Phenylalanine <=> Phenylpyruvate. D-Phenylalanine + 2-Oxoglutarate <=> Phenylpyruvate + D-Glutamate (R01582, EC 2.6.1.21). Catalysed by D-alanine transaminase: FDP22_04800, FDP22_15270.
  2-Phenylacetamide <=> Phenylacetic acid. 2-Phenylacetamide + H2O <=> Phenylacetic acid + Ammonia (R02540, EC 3.5.1.4). Catalysed by amidase: FDP22_00775, FDP22_04070, FDP22_04115, FDP22_04120, FDP22_05310, FDP22_13515, FDP22_24215.
  2,5-Dihydroxybenzoate <=> Maleylpyruvate. 2,5-Dihydroxybenzoate + Oxygen <=> Maleylpyruvate (R02656, EC 1.13.11.4). Catalysed by gentisate 1,2-dioxygenase: FDP22_05510.
  3-Fumarylpyruvate <=> Fumarate + Pyruvate. 3-Fumarylpyruvate + H2O <=> Fumarate + Pyruvate (R01085, EC 3.7.1.20). Catalysed by fumarylpyruvate hydrolase: FDP22_04195.
  4-Hydroxyphenylacetate <=> 3,4-Dihydroxyphenylacetate. 4-Hydroxyphenylacetate + Oxygen + NADH + H+ <=> 3,4-Dihydroxyphenylacetate + NAD+ + H2O (R02698, EC 1.14.14.9). Catalysed by 4-hydroxyphenylacetate 3-monooxygenase: FDP22_03070.
  Ferulate <=> Feruloyl-CoA. Ferulate + CoA + ATP <=> Feruloyl-CoA + Products of ATP breakdown (R05744, EC 6.2.1.34). Catalysed by trans-feruloyl-CoA synthase: FDP22_14610.
  Itaconate <=> Itaconyl-CoA. ATP + Itaconate + CoA <=> ADP + Orthophosphate + Itaconyl-CoA (R02404, EC 6.2.1.5). Catalysed by succinyl-CoA synthetase alpha subunit: sucD; succinyl-CoA synthetase beta subunit: sucC.
  GTP <=> GMP. GTP + H2O <=> GMP + Diphosphate (R00426, EC 3.6.1.9). Catalysed by nucleoside triphosphate diphosphatase: mazG.
  GTP <=> Guanosine 3'-diphosphate 5'-triphosphate. ATP + GTP <=> AMP + Guanosine 3'-diphosphate 5'-triphosphate (R00429, EC 2.7.6.5). Catalysed by GTP diphosphokinase / guanosine-3',5'-bis(diphosphate) 3'-diphosphatase: FDP22_10545.
  Guanosine 3'-diphosphate 5'-triphosphate <=> Guanosine 3',5'-bis(diphosphate). Guanosine 3'-diphosphate 5'-triphosphate + H2O <=> Guanosine 3',5'-bis(diphosphate) + Orthophosphate (R03409, EC 3.6.1.11, 3.6.1.40). Catalysed by exopolyphosphatase / guanosine-5'-triphosphate,3'-diphosphate pyrophosphatase: FDP22_10770, FDP22_14465.
  Guanosine 3',5'-bis(diphosphate) <=> GDP. Guanosine 3',5'-bis(diphosphate) + H2O <=> GDP + Diphosphate (R00336, EC 3.1.7.2). Catalysed by GTP diphosphokinase / guanosine-3',5'-bis(diphosphate) 3'-diphosphatase: FDP22_10545.
  GDP <=> GTP. GTP + Pyruvate <=> GDP + Phosphoenolpyruvate (R00430, EC 2.7.1.40). Catalysed by pyruvate kinase: pyk.
  GTP <=> 3',5'-Cyclic GMP. GTP <=> 3',5'-Cyclic GMP + Diphosphate (R00434, EC 4.6.1.1). Catalysed by adenylate cyclase: FDP22_01405, FDP22_12105, FDP22_12155, FDP22_15385.
  Guanine <=> GMP. GMP + Diphosphate <=> Guanine + 5-Phospho-alpha-D-ribose 1-diphosphate (R01229, EC 2.4.2.22, 2.4.2.8). Catalysed by hypoxanthine phosphoribosyltransferase: hpt (FDP22_14575); xanthine phosphoribosyltransferase: FDP22_17440.
  Xanthine <=> Xanthosine 5'-phosphate. Xanthosine 5'-phosphate + Diphosphate <=> Xanthine + 5-Phospho-alpha-D-ribose 1-diphosphate (R02142, EC 2.4.2.22, 2.4.2.8). Catalysed by hypoxanthine phosphoribosyltransferase: hpt; xanthine phosphoribosyltransferase: FDP22_17440.
  Xanthosine 5'-phosphate <=> Xanthosine. Xanthosine 5'-phosphate + H2O <=> Xanthosine + Orthophosphate (R02719, EC 3.1.3.5). Catalysed by 5'/3'-nucleotidase: surE; 5'-nucleotidase / UDP-sugar diphosphatase: FDP22_11060.
  Xanthosine <=> Xanthine. Xanthosine + Orthophosphate <=> Xanthine + alpha-D-Ribose 1-phosphate (R02297, EC 2.4.2.1). Catalysed by purine-nucleoside phosphorylase: FDP22_20050.
  dGTP <=> dGMP. dGTP + H2O <=> dGMP + Diphosphate (R01855, EC 3.6.1.-). Catalysed by XTP/dITP diphosphohydrolase: FDP22_05650.
  dGTP <=> Deoxyguanosine. dGTP + H2O <=> Deoxyguanosine + Triphosphate (R01856, EC 3.1.5.1). Catalysed by dGTPase: FDP22_17270.
  Deoxyguanosine <=> dGMP. dGMP + H2O <=> Deoxyguanosine + Orthophosphate (R01968, EC 3.1.3.5, 3.1.3.89). Catalysed by 5'/3'-nucleotidase: surE; 5'-nucleotidase: FDP22_06445; 5'-nucleotidase / UDP-sugar diphosphatase: FDP22_11060.
  Deoxyguanosine <=> Guanine. Deoxyguanosine + Orthophosphate <=> Guanine + 2-Deoxy-D-ribose 1-phosphate (R01969, EC 2.4.2.1). Catalysed by purine-nucleoside phosphorylase: FDP22_20050.
  Tetrahydrofolate <=> 10-Formyltetrahydrofolate. 10-Formyltetrahydrofolate + H2O <=> Formate + Tetrahydrofolate (R00944, EC 3.5.1.10). Catalysed by formyltetrahydrofolate deformylase: purU (FDP22_01325).
  Folinic acid <=> 5,10-Methenyltetrahydrofolate. ATP + Folinic acid + H+ <=> ADP + Orthophosphate + 5,10-Methenyltetrahydrofolate (R02301, EC 6.3.3.2). Catalysed by 5-formyltetrahydrofolate cyclo-ligase: FDP22_09085.
  Tetrahydrofolate <=> 10-Formyltetrahydrofolate. L-Methionyl-tRNA + 10-Formyltetrahydrofolate <=> Tetrahydrofolate + N-Formylmethionyl-tRNA (R03940, EC 2.1.2.9). Catalysed by methionyl-tRNA formyltransferase: FDP22_10500.
  Tetrahydrofolate <=> 5,10-Methenyltetrahydrofolate. 5'-Phosphoribosylglycinamide + 5,10-Methenyltetrahydrofolate + H2O <=> 5'-Phosphoribosyl-N-formylglycinamide + Tetrahydrofolate (R04326, EC 2.1.2.2). Catalysed by phosphoribosylglycinamide formyltransferase 1: FDP22_12415.
  L-Methionine <=> Methanethiol. O-Acetyl-L-homoserine + Methanethiol <=> L-Methionine + Acetate (R00651, EC 2.5.1.49). Catalysed by O-acetylhomoserine (thiol)-lyase: FDP22_20190.
  Thiosulfate <=> Sulfite. Thiosulfate + Cyanide ion <=> Sulfite + Thiocyanate (R01931, EC 2.8.1.1). Catalysed by thiosulfate/3-mercaptopyruvate sulfurtransferase: sseA.
  AMP <=> Adenine. AMP + H2O <=> Adenine + D-Ribose 5-phosphate (R00182, EC 3.2.2.4). Catalysed by AMP nucleosidase: FDP22_13520.
  Adenosine <=> Adenine. Adenosine + Orthophosphate <=> Adenine + alpha-D-Ribose 1-phosphate (R01561, EC 2.4.2.1). Catalysed by purine-nucleoside phosphorylase: FDP22_20050; purine-nucleoside/S-methyl-5'-thioadenosine phosphorylase / adenosine deaminase: pgeF.
  AMP <=> Adenine. AMP + Diphosphate <=> Adenine + 5-Phospho-alpha-D-ribose 1-diphosphate (R00190, EC 2.4.2.7). Catalysed by adenine phosphoribosyltransferase: FDP22_09370.
  ATP <=> AMP. ATP + H2O <=> AMP + Diphosphate (R00087, EC 3.6.1.9). Catalysed by nucleoside triphosphate diphosphatase: mazG.
  ATP <=> 3',5'-Cyclic AMP. ATP <=> 3',5'-Cyclic AMP + Diphosphate (R00089, EC 4.6.1.1). Catalysed by adenylate cyclase: FDP22_01405, FDP22_12105, FDP22_12155, FDP22_15385.
  3',5'-Cyclic AMP <=> AMP. 3',5'-Cyclic AMP + H2O <=> AMP (R00191, EC 3.1.4.53). Catalysed by 3',5'-cyclic-AMP phosphodiesterase: FDP22_05075, FDP22_10315.
  dATP <=> dADP. dATP + Pyruvate <=> dADP + Phosphoenolpyruvate (R01138, EC 2.7.1.40). Catalysed by pyruvate kinase: pyk.
  dADP <=> dAMP. ATP + dAMP <=> ADP + dADP (R01547, EC 2.7.4.3). Catalysed by adenylate kinase: FDP22_01605.
  dAMP <=> Deoxyadenosine. dAMP + H2O <=> Deoxyadenosine + Orthophosphate (R02088, EC 3.1.3.5, 3.1.3.89). Catalysed by 5'/3'-nucleotidase: surE; 5'-nucleotidase: FDP22_06445; 5'-nucleotidase / UDP-sugar diphosphatase: FDP22_11060.
  Deoxyadenosine <=> Deoxyinosine. Deoxyadenosine + H2O <=> Deoxyinosine + Ammonia (R02556, EC 3.5.4.4). Catalysed by adenosine deaminase: add.
  Deoxyadenosine <=> Adenine. Deoxyadenosine + Orthophosphate <=> Adenine + 2-Deoxy-D-ribose 1-phosphate (R02557, EC 2.4.2.1). Catalysed by purine-nucleoside phosphorylase: FDP22_20050.
  L-Methionine <=> L-Methionine S-oxide. L-Methionine + Thioredoxin disulfide + H2O <=> L-Methionine S-oxide + Thioredoxin (R02025, EC 1.8.4.14). Catalysed by L-methionine (R)-S-oxide reductase: FDP22_13540.
  Cob(I)yrinate a,c diamide <=> Adenosyl cobyrinate a,c diamide. Cob(I)yrinate a,c diamide + ATP <=> Adenosyl cobyrinate a,c diamide + Triphosphate (R05220, EC 2.5.1.17). Catalysed by cob(I)alamin adenosyltransferase: FDP22_10675; cob(I)alamin adenosyltransferase: cobO.
  1-(5'-Phosphoribosyl)-5-amino-4-imidazolecarboxamide <=> 5-Amino-4-imidazolecarboxyamide. 1-(5'-Phosphoribosyl)-5-amino-4-imidazolecarboxamide + Diphosphate <=> 5-Amino-4-imidazolecarboxyamide + 5-Phospho-alpha-D-ribose 1-diphosphate (R04378, EC 2.4.2.7). Catalysed by adenine phosphoribosyltransferase: FDP22_09370.
  Hypoxanthine <=> Adenine. Adenine + H2O <=> Hypoxanthine + Ammonia (R01244, EC 3.5.4.2). Catalysed by adenine deaminase: FDP22_13525, FDP22_19430.
  Hypoxanthine <=> Deoxyinosine. Deoxyinosine + Orthophosphate <=> Hypoxanthine + 2-Deoxy-D-ribose 1-phosphate (R02748, EC 2.4.2.1). Catalysed by purine-nucleoside phosphorylase: FDP22_20050.
  IMP <=> Hypoxanthine. IMP + Diphosphate <=> Hypoxanthine + 5-Phospho-alpha-D-ribose 1-diphosphate (R01132, EC 2.4.2.8). Catalysed by hypoxanthine phosphoribosyltransferase: hpt.
  Dimethylallyl diphosphate <=> tRNA containing 6-isopentenyladenosine. Dimethylallyl diphosphate + tRNA adenine <=> Diphosphate + tRNA containing 6-isopentenyladenosine (R01122, EC 2.5.1.75). Catalysed by tRNA dimethylallyltransferase: miaA (FDP22_08685).
  alpha-D-Glucose <=> D-Fructose (R00878, EC 5.3.1.5). Catalysed by xylose isomerase: xylA (FDP22_20840).
  D-Fructose <=> D-Fructose 6-phosphate. ATP + D-Fructose <=> ADP + D-Fructose 6-phosphate (R00760, EC 2.7.1.4). Catalysed by fructokinase: FDP22_06260, FDP22_12310.
  D-Fructose 1-phosphate <=> Glycerone phosphate. D-Fructose 1-phosphate <=> Glycerone phosphate + D-Glyceraldehyde (R02568, EC 4.1.2.13). Catalysed by fructose-bisphosphate aldolase, class II: FDP22_13910; fructose-bisphosphate aldolase, class I: FDP22_11840.
  D-Mannose <=> D-Mannose 6-phosphate. Protein N(pi)-phospho-L-histidine + D-Mannose <=> Protein histidine + D-Mannose 6-phosphate (R02630, EC 2.7.1.191). Catalysed by mannose PTS system EIIA component: FDP22_10590.
  alpha-D-Glucose <=> beta-D-Glucose (R01602, EC 5.1.3.3). Catalysed by aldose 1-epimerase: FDP22_15050.
  CTP <=> CMP. CTP + H2O <=> CMP + Diphosphate (R00515, EC 3.6.1.9, 3.6.1.-). Catalysed by nucleoside triphosphate diphosphatase: mazG; nucleoside triphosphate pyrophosphatase: FDP22_05590, FDP22_07760.
  CMP <=> Cytidine. CMP + H2O <=> Cytidine + Orthophosphate (R00511, EC 3.1.3.5). Catalysed by 5'/3'-nucleotidase: surE; 5'-nucleotidase / UDP-sugar diphosphatase: FDP22_11060.
  Cytidine <=> Uridine. Cytidine + H2O <=> Uridine + Ammonia (R01878, EC 3.5.4.5). Catalysed by cytidine deaminase: FDP22_20055.
  Uracil <=> Cytosine. Cytosine + H2O <=> Uracil + Ammonia (R00974, EC 3.5.4.1). Catalysed by cytosine/creatinine deaminase: FDP22_11875, FDP22_19220, FDP22_20675.
  Uracil <=> Pseudouridine 5'-phosphate. Uracil + D-Ribose 5-phosphate <=> Pseudouridine 5'-phosphate + H2O (R01055, EC 4.2.1.70). Catalysed by pseudouridylate synthase: FDP22_21200.
  CDP <=> CMP. ATP + CMP <=> ADP + CDP (R00512, EC 2.7.4.25). Catalysed by CMP/dCMP kinase: FDP22_07145.
  dCTP <=> dUTP. dCTP + H2O <=> dUTP + Ammonia (R02325, EC 3.5.4.13). Catalysed by dCTP deaminase: FDP22_17250.
  dUDP <=> dUMP. ATP + dUMP <=> ADP + dUDP (R02098, EC 2.7.4.9). Catalysed by dTMP kinase: tmk.
  D-Lysine <=> 6-Amino-2-oxohexanoate. D-Lysine + 2-Oxo acid <=> 6-Amino-2-oxohexanoate + D-Amino acid (R02851, EC 2.6.1.21). Catalysed by D-alanine transaminase: FDP22_04800, FDP22_15270.
  Cadaverine <=> 5-Aminopentanal. Cadaverine + H2O + Oxygen <=> 5-Aminopentanal + Ammonia + Hydrogen peroxide (R06740, EC 1.4.3.21). Catalysed by primary-amine oxidase: FDP22_18200.
  D-Serine <=> Pyruvate. D-Serine <=> Pyruvate + Ammonia (R00221, EC 4.3.1.18). Catalysed by D-serine dehydratase: FDP22_24220.
  L-Serine <=> Dehydroalanine. L-Serine <=> Dehydroalanine + H2O (R00590, EC 4.3.1.17). Catalysed by L-serine dehydratase: FDP22_14170.
  L-Serine <=> 5,10-Methylenetetrahydromethanopterin. L-Serine + 5,6,7,8-Tetrahydromethanopterin <=> 5,10-Methylenetetrahydromethanopterin + Glycine + H2O (R09099, EC 2.1.2.1). Catalysed by glycine hydroxymethyltransferase: FDP22_02140, FDP22_10745.
  N-Acetyl-D-glucosamine <=> N-Acetyl-alpha-D-glucosamine 1-phosphate. N-Acetyl-D-glucosamine + ATP <=> N-Acetyl-alpha-D-glucosamine 1-phosphate + ADP (R08968, EC 2.7.1.162, 2.7.1.-). Catalysed by N-acetylmuramate 1-kinase: FDP22_08290.
  Chitobiose <=> N-Acetyl-D-glucosamine. Chitobiose + H2O <=> 2 N-Acetyl-D-glucosamine (R00022, EC 3.2.1.52). Catalysed by beta-N-acetylhexosaminidase: nagZ (FDP22_17285).
  Uroporphyrinogen I <=> Coproporphyrinogen I. Uroporphyrinogen I <=> Coproporphyrinogen I + 4 CO2 (R04972, EC 4.1.1.37). Catalysed by uroporphyrinogen decarboxylase: FDP22_06175.
  Heme <=> Heme O. Heme + H2O + trans,trans-Farnesyl diphosphate <=> Heme O + Diphosphate (R07411, EC 2.5.1.141). Catalysed by heme o synthase: FDP22_20260.
  Heme O <=> Heme A. Heme O + H2O + 2 Acceptor <=> Heme A + 2 Reduced acceptor (R07412, EC 1.17.99.9). Catalysed by heme a synthase: FDP22_13595.
  Hydroxyproline <=> L-1-Pyrroline-3-hydroxy-5-carboxylate. Hydroxyproline + NAD+ <=> L-1-Pyrroline-3-hydroxy-5-carboxylate + NADH + H+ (R03291, EC 1.5.1.2). Catalysed by pyrroline-5-carboxylate reductase: FDP22_06155.
  Hydroxyproline <=> L-1-Pyrroline-3-hydroxy-5-carboxylate. Hydroxyproline + NADP+ <=> L-1-Pyrroline-3-hydroxy-5-carboxylate + NADPH + H+ (R03293, EC 1.5.1.2). Catalysed by pyrroline-5-carboxylate reductase: FDP22_06155.
  alpha-D-Ribose 1-phosphate <=> D-Ribose 5-phosphate (R01057, EC 5.4.2.2, 5.4.2.7). Catalysed by phosphoglucomutase: FDP22_06265; phosphopentomutase: FDP22_20035.
